2702.495 (emmamglass/bacterialvaginosis_interactions): Reactions with no subsystem
Organism: Gardnerella vaginalis
89 reactions and 36 genes.
The model names genes by KEGG entries, such as pmob:HG718_01310. These are probably homologs, not this organism's own genes.

1. ATP:adenylylsulfate 3'-phosphotransferase (rxn03372_c), EC 2.7.1.25
   Adenylylselenate + ATP ⇌ 3'-Phosphoadenylylselenate + ADP + H+  (cytosol)
   Genes: pmob:HG718_01310 or abq:ABAZ39_06030 or bsym:CIT39_26695 or gak:X907_0578 or azt:TSH58p_03810

2. Pled (rxn26310_c), EC 2.7.7.65
   2 GTP ⇌ cdiGMP + 2 PPi + 2 H+  (cytosol)
   Genes: dto:TOL2_C38020 or ccro:CMC5_067180 or mbu:Mbur_1899 or pcay:FRD00_28285

3. N-Acetylmuramoyl-Ala amidohydrolase (rxn02875_c), EC 3.5.1.28
   N-Acetylmuramoyl-Ala + H2O ⇌ N-Acetyl-D-muramoate + L-Alanine  (cytosol)
   Genes: aur:HMPREF9243_1865 or cth:Cthe_0605 or lbh:Lbuc_2119

4. Protein biosynthesis (protein_rxn)
   0.5 L-Asparagine + 0.05 L-Histidine + 0.5 L-Lysine + 0.05 L-Tryptophan + 0.5 L-Alanine + 0.25 L-Arginine + 0.5 L-Aspartate + 0.05 L-Cysteine + 0.25 L-Glutamine + 0.5 L-Glutamate + 0.5 Glycine + 0.5 L-Isoleucine + 0.5 L-Leucine + 0.25 L-Methionine + 0.5 L-Phenylalanine + 0.25 L-Proline + 0.5 L-Serine + 0.5 L-Threonine + 0.25 L-Tyrosine + 0.5 L-Valine + H2O + 20 ATP → Protein biosynthesis + 20 ADP + 20 Phosphate  (cytosol)

5. Biomass Reaction (biomass_GmPos)
   0.4 Protein biosynthesis + 0.15 RNA transcription + 0.05 DNA replication + 0.05 Lipid + 0.2 Cell Wall polymer + 0.2 Cofactor Pool + 20 H2O + 20 ATP → Biomass + 20 ADP + 20 Phosphate  (cytosol)

6. aminopeptidase (ala-leu) (rxn30240_c)
   L-ala-L-leu + H2O ⇌ L-Alanine + L-Leucine  (cytosol)

7. aminopeptidase (ala-gln) (rxn30241_c)
   L-ala-L-gln + H2O ⇌ L-Alanine + L-Glutamine  (cytosol)

8. aminopeptidase (ala-his) (rxn30239_c)
   L-ala-L-his + H2O ⇌ L-Alanine + L-Histidine  (cytosol)

9. aminopeptidase (met-ala) (rxn30247_c)
   L-met-L-ala + H2O ⇌ L-Alanine + L-Methionine  (cytosol)

10. para-aminobenzoate synthetase component II (rxn11258_c)
   L-Glutamine + Chorismate → Pyruvate + L-Glutamate + H+ + ABEE  (cytosol)

11. (S)-2-Acetolactate pyruvate-lyase (carboxylating) (rxn34626_c), EC 2.2.1.6
   2-Hydroxyethyl-ThPP + Pyruvate ⇌ (2S)-2-hydroxy-2-methyl-3-oxobutanoate + TPP  (cytosol)
   Genes: gva:HMPREF0424_1043

12. (S)-2-Aceto-2-hydroxybutanoate pyruvate-lyase (carboxylating) (rxn31792_c), EC 2.2.1.6
   2-Oxobutyrate + 2-Hydroxyethyl-ThPP ⇌ 2-Aceto-2-hydroxybutanoate + TPP  (cytosol)
   Genes: gva:HMPREF0424_1043

13. 2-Acetolactate pyruvate-lyase (carboxylating) (rxn33391_c), EC 2.2.1.6
   Pyruvate + 2-Hydroxyethyl-ThPP ⇌ TPP + ALCTT  (cytosol)
   Genes: gva:HMPREF0424_1043

14. Cofactor Pool (cofactor_rxn)
   0.005 ABEE + 0.005 BIOT + 0.005 PAN + 0.005 Pyridoxol + 0.005 Folate + 0.005 Nicotinamide + 0.005 Riboflavin + 0.005 Thiamin + 0.005 Co2+ + 0.005 Mn2+ + 0.005 Mg + 0.005 Na+ + 0.005 Ca2+ + 0.005 Fe2+ + 0.005 K+ + 0.005 Cl- + 0.005 Acetyl-CoA + 0.0005 CoA + 0.0005 FAD + 0.005 NAD + 0.005 NADH + 0.005 NADP + 0.005 NADPH + 0.005 ATP + 0.005 ADP + 0.5 Phosphate + 0.005 PPi + 0.005 GTP + 0.005 GDP → Cofactor Pool  (cytosol)

15. Atp:L-Selenomethione S-Adenosyltransferase (rxn03264_c), EC 2.5.1.6
   Selenomethionine + H2O + ATP ⇌ Se-Adenosylselenomethionine + Phosphate + PPi + H+  (cytosol)
   Genes: gva:HMPREF0424_0913

16. Os03g0599800 protein (rxn21936_c), EC 5.4.99.30
   UDP-L-arabinofuranose ⇌ UDP-L-arabinose  (cytosol)
   Genes: lacy:A4V08_23345 or gva:HMPREF0424_1179

17. Alpha-Amylase, Amy3, Putative / 1,4-Alpha-D-Glucan Glucanohydrolase, Putative (rxn31228_c), EC 3.2.1.1
   Starch ⇌ Dextrin  (cytosol)
   Genes: gva:HMPREF0424_1294 or gva:HMPREF0424_0609

18. ATP:N-acetyl-D-glucosamine 1-phosphotransferase (rxn15882_c), EC 2.7.1.162
   N-Acetyl-beta-D-glucosamine + ATP ⇌ 2-acetamido-2-deoxy-1-O-phosphonato-alpha-D-glucopyranose + ADP + H+  (cytosol)
   Genes: mro:MROS_1678

19. tRNA-guanine:queuine tRNA-ribosyltransferase (rxn06485_c), EC 2.4.2.29
   Base Q + tRNA guanine ⇌ tRNA queuine + Guanine  (cytosol)
   Genes: gva:HMPREF0424_1343

20. biotin carboxylase (rxn34708_c), EC 6.3.4.14
   ATP + H2CO3 + Holo-[carboxylase] ⇌ Carboxybiotin-carboxyl-carrier protein + ADP + Phosphate + H+  (cytosol)
   Genes: gva:HMPREF0424_1199

21. O3-Acetyl-L-serine acetate-lyase (adding hydrogen sulfide) (rxn33241_c), EC 2.5.1.47, 2.5.1.49
   H2S2O3 + O-Acetyl-L-serine + trdrd ⇌ Acetate + H+ + Sulfite + L-Cysteine + trdox  (cytosol)
   Genes: pfla:Pflav_073950 or gva:HMPREF0424_0640 or gvg:HMPREF0421_21031

22. Citrate Oxaloacetate-Lyase (Forming Acetate From The Pro-S Carboxymethyl Group Of Citrate) (rxn00265_c), EC 4.1.3.6
   Citrate ⇌ Acetate + Oxaloacetate  (cytosol)

23. Hydrogen Sulfide Nadp Oxidoreductase (rxn31408_c)
   3 H2O + NADP + H2S ⇌ NADPH + 5 H+ + Sulfite  (cytosol)

24. dTDPglucose 4-epimerase (rxn32605_c), EC 5.1.3.2
   dTDPglucose ⇌ dTDP-galactose  (cytosol)
   Genes: gva:HMPREF0424_1119

25. Monocarboxylic acid amide amidohydrolase (rxn06522_c), EC 3.5.1.4
   Monocarboxylic acid amide + H2O ⇌ Carboxylic acid + NH3  (cytosol)
   Genes: lagg:B0E33_10030

26. Glucose 6-Phosphate Dehydrogenase (G6P-A) (rxn35355_c), EC 1.1.1.49
   NADP + 6-O-phosphonato-alpha-D-glucopyranose ⇌ NADPH + H+ + 6-phospho-D-glucono-1-5-lactone  (cytosol)
   Genes: gva:HMPREF0424_0185

27. CTP:tRNA cytidylyltransferase (rxn16221_c), EC 2.7.7.72
   tRNA with a 3' cytidine + CTP ⇌ tRNA with a 3' CC + PPi + H+  (cytosol)
   Genes: chu:CHU_2535

28. ATP:tRNA adenylyltransferase (rxn16223_c), EC 2.7.7.72
   tRNA with a 3' CC + ATP ⇌ tRNA with a 3' CCA end + PPi + H+  (cytosol)
   Genes: chu:CHU_2535

29. precorrin-6Y C5,15-methyltransferase (decarboxylating) (rxn04051_c), EC 2.1.1.132
   Cobalt-precorrin 6B + 2 S-Adenosyl-L-methionine ⇌ Cobalt-precorrin 8 + CO2 + 2 S-Adenosyl-homocysteine + H+  (cytosol)
   Genes: lmh:LMHCC_1455

30. Fructokinase (rxn33497_c), EC 2.7.1.1, 2.7.1.4
   ATP + D-Fructose ⇌ ADP + H+ + D-fructose-6-phosphate  (cytosol)
   Genes: gva:HMPREF0424_0462

31. CTP:D-fructose-6-phosphate 1-phosphotransferase (rxn00554_c), EC 2.7.1.11
   CTP + D-fructose-6-phosphate ⇌ H+ + CDP + D-fructose-1,6-bisphosphate  (cytosol)

32. R05617_c (rxn31476_c)
   14 Farnesylfarnesylgeraniol + 37 1-4-Dihydroxy-2-naphthoate ⇌ 47 2dmmq7 + 27 CO2 + 14 PPi + 135 H+  (cytosol)
   Genes: gva:HMPREF0424_0615

33. Sodium Pump (rxn18910_c), EC 3.6.3.9, 7.2.2.l
   H2O [extracellular] + 2 K+ [extracellular] + 3 Na+ [extracellular] + ATP [cytosol] ⇌ 2 K+ [cytosol] + 3 Na+ [cytosol] + ADP [cytosol] + Phosphate [cytosol] + H+ [cytosol]

34. Hydrogen-sulfide:ferredoxin oxidoreductase (rxn11987_c), EC 1.8.7.1
   3 H2O + Selenide + 6 Oxidizedferredoxin ⇌ 7 H+ + Selenite + 6 Reducedferredoxin  (cytosol)

35. Hydrogen selenide:NADP+ oxidoreductase (rxn06418_c), EC 1.8.1.2
   3 H2O + 3 NADPH + Selenide ⇌ 3 NADP + 10 H+ + Selenite  (cytosol)

36. Peptidoglycan synthesis (peptidoglycan_rxn)
   Undecaprenyl-diphospho-N-acetylmuramoyl-(N-acetylglucosamine)-L-alanyl-gamma-D-glutamyl-L-lysyl-D-alanyl-D-alanine + Undecaprenyl-diphospho-N-acetylmuramoyl--N-acetylglucosamine-L-ala-D-glu-meso-2-6-diaminopimeloyl-D-ala-D-ala + 4 ATP + H2O → generic peptidoglycan (mass) + Bactoprenyl diphosphate + 0.5 D-Alanine + 4 ADP + 4 Phosphate  (cytosol)

37. UDP-N-acetylmuramoyl-L-alanyl-D-gamma-glutamyl-meso-2,6-diaminopimelate-D-alanine L,D-carboxypeptidase (rxn09359_c)
   UDP-N-acetylmuramoyl-L-alanyl-D-gamma-glutamyl-meso-2,6-diaminopimelate-D-alanine + H2O ⇌ D-Alanine + UDP-N-acetylmuramoyl-L-alanyl-D-gamma-glutamyl-meso-2-6-diaminopimelate  (cytosol)

38. undecaprenyl-diphosphate synthase (rxn30323_c)
   (E,E,E,E,E,E,E,Z,Z) Decaprenyl diphosphate + Isopentenyldiphosphate ⇌ PPi + H+ + Bactoprenyl diphosphate  (cytosol)

39. Gram positive cell wall biosynthesis (GmPos_cellwall)
   0.05 Teichoic acid + 1.5 generic peptidoglycan (mass) → Cell Wall polymer  (cytosol)

40. Phosphatidylglycerol synthase (n-C16:0) (rxn09111_c), EC 2.7.8.5
   CDP-1,2-dihexadecanoylglycerol + Glycerol-3-phosphate ⇌ Phosphatidylglycerophosphate dihexadecanoyl + CMP  (cytosol)

41. Lipid composition (lipid_rxn)
   0.005 Phosphatidylglycerophosphate ditetradecanoyl + 0.005 Diglucosyl-1,2 dipalmitoylglycerol + 0.005 Monoglucosyl-1,2 dipalmitoylglycerol + 0.005 Phosphatidylglycerophosphate dihexadecanoyl + 0.005 Phosphatidylglycerol dioctadecanoyl + 0.005 Diglucosyl-1,2 dimyristoylglycerol + 0.005 Monoglucosyl-1,2 dimyristoylglycerol → Lipid  (cytosol)

42. diacylglycerol kinase (n-C16:0) (rxn34879_c), EC 2.7.1.107
   1,2-Diacyl-sn-glycerol dihexadecanoyl + ATP ⇌ 1,2-dihexadecanoyl-sn-glycerol 3-phosphate + ADP  (cytosol)

43. palmitoyl-1-acylglycerol-3-phosphate O-acyltransferase (rxn10211_c), EC 2.3.1.51
   Palmitoyl-CoA + 1-hexadecanoyl-sn-glycerol 3-phosphate ⇌ CoA + 1,2-dihexadecanoyl-sn-glycerol 3-phosphate  (cytosol)

44. CDP-Diacylglycerol pyrophostatase (n-C16:0) (rxn08202_c), EC 3.6.1.26
   CDP-1,2-dihexadecanoylglycerol + H2O ⇌ CMP + H+ + 1,2-dihexadecanoyl-sn-glycerol 3-phosphate  (cytosol)

45. glycerol-3-phosphate acyltransferase (C14:0) (rxn08547_c), EC 2.3.1.15
   Glycerol-3-phosphate + Myristoyl-ACP ⇌ 1-tetradecanoyl-sn-glycerol 3-phosphate + ACP  (cytosol)

46. myristoyl-1-acylglycerol-3-phosphate O-acyltransferase (rxn10212_c), EC 2.3.1.51
   Myristoyl-CoA + H+ + 1-tetradecanoyl-sn-glycerol 3-phosphate ⇌ 1,2-ditetradecanoyl-sn-glycerol 3-phosphate + CoA  (cytosol)

47. diacylglycerol kinase (n-C14:0) (rxn08295_c), EC 2.7.1.107
   ATP + 1,2-Diacyl-sn-glycerol ditetradecanoyl ⇌ ADP + 1,2-ditetradecanoyl-sn-glycerol 3-phosphate  (cytosol)

48. CDP-Diacylglycerol pyrophostatase (n-C14:0) (rxn08200_c), EC 3.6.1.26
   CDP-1,2-ditetradecanoylglycerol + H2O ⇌ CMP + H+ + 1,2-ditetradecanoyl-sn-glycerol 3-phosphate  (cytosol)

49. myristoyl-glycerol-3-phosphate O-acyltransferase (rxn10203_c), EC 2.3.1.15
   Glycerol-3-phosphate + Myristoyl-CoA ⇌ CoA + 1-tetradecanoyl-sn-glycerol 3-phosphate  (cytosol)

50. RNA transcription (rna_rxn)
   0.5 CTP + 0.5 UTP + 2 ATP + 0.5 GTP + H2O → RNA transcription + 2 ADP + 2 Phosphate + PPi  (cytosol)

51. indole-3-glycerol-phosphate synthase (rxn30035_c), EC 4.1.1.48
   1-(2-carboxyphenylamino)-1-deoxyribulose 5-phosphate + 2 H+ ⇌ C'-(3-Indolyl)-glycerol 3-phosphate + H2O + CO2  (cytosol)

52. Tryptophan Synthase (Indoleglycerol Phosphate) (rxn30066_c), EC 4.2.1.20
   L-Serine + C'-(3-Indolyl)-glycerol 3-phosphate ⇌ H2O + L-Tryptophan + H+ + Glyceraldehyde3-phosphate  (cytosol)

53. Glycerol-3-Phosphate: Acyl-Coa Acyltransferase (16:0) (rxn10202_c), EC 2.3.1.15
   H+ + Glycerol-3-phosphate + Palmitoyl-CoA ⇌ 1-hexadecanoyl-sn-glycerol 3-phosphate + CoA  (cytosol)

54. rxn41598_c, EC 1.18.6.2
   40 H2O + 40 ATP + N2 + 12 Reduced-ferredoxins ⇌ 40 ADP + 40 Phosphate + 2 NH3 + 26 H+ + 3 H2 + 12 Oxidized-ferredoxins  (cytosol)

55. Threonine dehydrogenase (rxn13847_c)
   Acetyl-CoA + Glycine + H2 → CoA + L-Threonine  (cytosol)

56. protoporphyrinogen oxidase anaerobic (rxn13893_c)
   ProtoporphyrinogenIX ⇌ 6 H+ + Protoporphyrin  (cytosol)

57. myristoyl-UDP-glucosyltransferase (monoglucosyl) (rxn10281_c)
   1,2-Diacyl-sn-glycerol ditetradecanoyl + UDP-glucose ⇌ UDP + Monoglucosyl-1,2 dimyristoylglycerol  (cytosol)

58. myristoyl-UDP-glucosyltransferase (diglucosyl) (rxn10272_c)
   Monoglucosyl-1,2 dimyristoylglycerol + UDP-glucose ⇌ Diglucosyl-1,2 dimyristoylglycerol + UDP  (cytosol)

59. UTP:D-fructose-6-phosphate 1-phosphotransferase (rxn15065_c), EC 2.7.1.11
   UTP + 6-O-phosphonato-beta-D-fructofuranose ⇌ UDP + H+ + 1,6-di-O-phosphonato-beta-D-fructofuranose  (cytosol)

60. Phosphatidylglycerol synthase (n-C14:0) (rxn09109_c), EC 2.7.8.5
   CDP-1,2-ditetradecanoylglycerol + Glycerol-3-phosphate ⇌ CMP + Phosphatidylglycerophosphate ditetradecanoyl  (cytosol)

61. 5',5'''-P-1,P-4-tetraphosphate phosphorylase (rxn12854_c)
   ADP + GTP + H+ ⇌ H2O + Phosphate + AppppA  (cytosol)

62. Biotin synthase (rxn12868_c)
   Dethiobiotin + H2O + ATP + 2 NAD + H2S → 2 NADH + PPi + AMP + 3 H+ + BIOT  (cytosol)

63. DNA replication (dna_rxn)
   dATP + 0.5 dCTP + TTP + 0.5 dGTP + 4 ATP + H2O → DNA replication + 4 ADP + 4 Phosphate + PPi  (cytosol)

64. aminopeptidase (pro-gly) (rxn08133_c), EC 3.4.11.2
   L-Prolinylglycine + H2O → Glycine + 2 H+ + L-Proline  (cytosol)

65. palmitoyl-UDP-glucosyltransferase (monoglucosyl) (rxn10280_c)
   UDP-glucose + 1,2-Diacyl-sn-glycerol dihexadecanoyl ⇌ UDP + Monoglucosyl-1,2 dipalmitoylglycerol  (cytosol)

66. palmitoyl-UDP-glucosyltransferase (diglucosyl) (rxn10271_c)
   UDP-glucose + Monoglucosyl-1,2 dipalmitoylglycerol ⇌ UDP + Diglucosyl-1,2 dipalmitoylglycerol  (cytosol)

67. Fructoselysine Kinase (rxn08532_c)
   ATP + fructoselysine ⇌ fructoselysine Phosphate + ADP  (cytosol)

68. Fructoselysine phosphate deglycase (rxn08530_c)
   fructoselysine Phosphate + H2O ⇌ L-Lysine + H+ + D-glucose-6-phosphate  (cytosol)

69. UDP-N-acetylmuramate:L-alanyl-gamma-D-glutamyl-meso-diaminopimelate-D-alanine ligase (rxn09360_c)
   ATP + UDP-MurNAc + L-alanine-D-glutamate-meso-2,6-diaminoheptanedioate-D-alanine ⇌ UDP-N-acetylmuramoyl-L-alanyl-D-gamma-glutamyl-meso-2,6-diaminopimelate-D-alanine + ADP + Phosphate + H+  (cytosol)

70. acyl carrier protein synthase, mitochondrial (rxn09532_c)
   H2O + CoA → Adenosine 3-5-bisphosphate + 2 H+ + Phosphopantetheine  (cytosol)

71. 3'(2'),5'-BISPHOSPHATE-NUCLEOTIDASE-RXN (rxn32810_c), EC 3.1.3.7
   H2O + Adenosine 3-5-bisphosphate → Phosphate + AMP  (cytosol)
   Genes: dal:Dalk_2742 or gva:HMPREF0424_0442 or kst:KSMBR1_2007

72. QUINOLINATE-SYNTHE-MULTI-RXN (rxn20662_c)
   O2 + L-Aspartate + Glycerone-phosphate → Quinolinate + 2 H2O + Phosphate + H2O2 + H+  (cytosol)

73. Nicotinate Nucleotide Pyrophosphate Phosphoribosyltransferase Carboxylating (rxn31437_c)
   H+ + 5 PRPP + 3 Quinolinate → 6 PPi + 13 CO + 3 Nicotinate ribonucleotide  (cytosol)

74. Decaprenyl diphosphate synthase (rxn39069_c)
   7 Isopentenyldiphosphate + Farnesyldiphosphate ⇌ 7 PPi + 7 H+ + (E,E,E,E,E,E,E,Z,Z) Decaprenyl diphosphate  (cytosol)

75. (E)-Octaprenyl-Diphosphate:Isopentenyl-Diphosphate Octaprenyltranstransferase (rxn05028_c), EC 2.5.1.-, 2.5.1.84, 2.5.1.85
   Isopentenyldiphosphate + Farnesylfarnesylgeraniol → Solanesyl diphosphate + PPi + H+  (cytosol)

76. OPPSYN-RXN (rxn38904_c), EC 2.5.1.-
   Solanesyl diphosphate + Isopentenyldiphosphate → PPi + H+ + (2E,6E,10E,14E,18E,22E,26E,30E,34E)-3,7,11,15,19,23,27,31,35,39-decamethyltetraconta-2,6,10,14,18,22,26,30,34,38-decaen-1-yl diphosphate  (cytosol)

77. undecaprenyl-diphosphate synthase (rxn30322_c)
   (2E,6E,10E,14E,18E,22E,26E,30E,34E)-3,7,11,15,19,23,27,31,35,39-decamethyltetraconta-2,6,10,14,18,22,26,30,34,38-decaen-1-yl diphosphate + Isopentenyldiphosphate → PPi + H+ + Bactoprenyl diphosphate  (cytosol)

78. L-Aspartate:ammonia ligase (ADP-forming) (rxn00339_c), EC 6.3.1.4
   ATP + NH3 + L-Aspartate → L-Asparagine + ADP + Phosphate + H+  (cytosol)

79. Myristicoyl-CoA desaturase (n-C14:0CoA -> n-C14:1CoA) (rxn09460_c)
   NADPH + O2 + 2 H+ + Myristoyl-CoA ⇌ 2 H2O + NADP + Tetradecenoyl-CoA  (cytosol)

80. Fatty acid oxidation (double bond on odd num. carbon), peroxisomal (rxn09471_c)
   Tetradecenoyl-CoA + 6 H2O + 6 NAD + 5 O2 + 6 CoA ⇌ 6 NADH + 7 Acetyl-CoA + 5 H2O2 + 7 H+  (cytosol)

81. fatty acid oxidation (tetradecansoyl-CoA), peroxisomal (rxn09463_c)
   Lignoceroyl-CoA + 3 H2O + 3 NAD + 3 O2 + 3 CoA ⇌ 3 NADH + 3 Acetyl-CoA + 3 H2O2 + 3 H+ + strcoa  (cytosol)

82. stearoyl-1-acylglycerol-3-phosphate O-acyltransferase (rxn10213_c), EC 2.3.1.51
   strcoa + 1-octadecanoyl-sn-glycerol 3-phosphate + H+ ⇌ 1,2-dioctadecanoyl-sn-glycerol 3-phosphate + CoA  (cytosol)

83. cardiolipin hydrolase (periplasm, n-C18:0) (rxn08224_c)
   cardiolipin tetraoctadecanoyl + H2O ⇌ 1,2-dioctadecanoyl-sn-glycerol 3-phosphate + Phosphatidylglycerol dioctadecanoyl  (cytosol)

84. cardiolipin synthase (periplasmic, n-C18:0) (rxn08231_c)
   2 Phosphatidylglycerol dioctadecanoyl ⇌ cardiolipin tetraoctadecanoyl + Glycerol  (cytosol)

85. fatty-acid--CoA ligase (n-C24:0), peroxisomal (rxn09446_c)
   ATP + CoA + tetracosanoate → Lignoceroyl-CoA + PPi + AMP + H+  (cytosol)

86. Teichoic acid biosynthesis (teichoicacid_rxn)
   N-Acetyl-beta-D-mannosaminyl-1,4-N-acetyl-D- glucosaminyldiphosphoundecaprenol + CDPglycerol → CMP + Teichoic acid  (cytosol)

87. B-Galactosidase (rxn29965_c), EC 3.2.1.108, 3.2.1.23
   Galactose + D-Glucose → LACT + H2O  (cytosol)
   Genes: soi:I872_08150

88. Cyanoglycoside glucohydrolase (rxn32425_c), EC 3.2.1.21
   Cyanoglycoside + H2O ⇌ Cyanohydrin + D-Glucose  (cytosol)
   Genes: noa:BKM31_32915

89. UDPglucose:(S)-4-hydroxymandelonitrile beta-D-glucosyltransferase (rxn06822_c), EC 2.4.1.178, 2.4.1.63, 2.4.1.85
   UDP-glucose + Cyanohydrin ⇌ Cyanoglycoside + UDP  (cytosol)